Cell Envelope Biosynthesis in Corynebacterium glutamicum
Subsystem of Corynebacterium glutamicum (jmcamza/biotech-strains-gems), a genome-scale metabolic model of Corynebacterium glutamicum. It holds 59 reactions and 30 genes.
The model file names no subsystems; reactions are grouped by the subsystem or pathway that their identifiers have in BiGG, VMH, KEGG or MetaCyc, so a group may be only a fragment of its pathway.

1. D-alanine-D-alanine ligase (reversible) (ALAALAr), EC 6.3.2.4
   2 D-Alanine + ATP <=> ADP + D-Alanyl-D-alanine + H+ + Phosphate  (cytosol)
   Genes: WP_003861506.1

2. UDP-N-acetylmuramoyl-L-alanyl-D-glutamyl-meso-2,6-diaminopimeloyl-D-alanyl-D-alanine synthetase (UGMDDS), EC 6.3.2.10
   D-Alanyl-D-alanine + ATP + UDP-N-acetylmuramoyl-L-alanyl-D-gamma-glutamyl-meso-2,6-diaminopimelate => ADP + H+ + Phosphate + UDP-N-acetylmuramoyl-L-alanyl-D-glutamyl-meso-2,6-diaminopimeloyl-D-alanyl-D-alanine  (cytosol)
   Genes: WP_038584789.1

3. Phospho-N-acetylmuramoyl-pentapeptide-transferase (meso-2,6-diaminopimelate) (PAPPT3), EC 2.7.8.13
   Undecaprenyl phosphate + UDP-N-acetylmuramoyl-L-alanyl-D-glutamyl-meso-2,6-diaminopimeloyl-D-alanyl-D-alanine => Undecaprenyl-diphospho-N-acetylmuramoyl-L-alanyl-D-glutamyl-meso-2,6-diaminopimeloyl-D-alanyl-D-alanine + UMP  (cytosol)
   Genes: WP_038584786.1

4. UDP-N-acetylglucosamine-N-acetylmuramyl-(pentapeptide)pyrophosphoryl-undecaprenol N-acetylglucosamine transferase (UAGPT3), EC 2.4.1.227
   UDP-N-acetyl-D-glucosamine + Undecaprenyl-diphospho-N-acetylmuramoyl-L-alanyl-D-glutamyl-meso-2,6-diaminopimeloyl-D-alanyl-D-alanine => H+ + Undecaprenyl-diphospho-N-acetylmuramoyl-(N-acetylglucosamine)-L-ala-D-glu-meso-2,6-diaminopimeloyl-D-ala-D-ala + UDP  (cytosol)
   Genes: WP_038584780.1

5. Fatty-acid-CoA ligase (decanoate transport via vectoral Co-A coupling) (FACOAL100t2pp)
   ATP [cytosol] + CoA [cytosol] + Decanoate (n-C10:0) [periplasm] + H+ [periplasm] => AMP [cytosol] + Decanoyl-CoA (n-C10:0CoA) [cytosol] + H+ [cytosol] + Diphosphate [cytosol]
   Genes: WP_038582223.1 or WP_038582534.1 or WP_080724096.1

6. Fatty-acid-CoA thioesterase (decanoate) (FACOAE100), EC 3.1.2.2
   Decanoyl-CoA (n-C10:0CoA) + H2O => CoA + Decanoate (n-C10:0) + H+  (cytosol)

7. Fatty-acid-CoA ligase (dodecanoate transport via vectoral Co-A coupling) (FACOAL120t2pp)
   ATP [cytosol] + CoA [cytosol] + Dodecanoate (n-C12:0) [periplasm] + H+ [periplasm] => AMP [cytosol] + Dodecanoyl-CoA (n-C12:0CoA) [cytosol] + H+ [cytosol] + Diphosphate [cytosol]
   Genes: WP_038582223.1 or WP_038582534.1 or WP_080724096.1

8. Fatty-acid-CoA thioesterase (dodecanoate) (FACOAE120), EC 3.1.2.2
   Dodecanoyl-CoA (n-C12:0CoA) + H2O => CoA + Dodecanoate (n-C12:0) + H+  (cytosol)

9. Fatty-acid-CoA ligase (tetradecanoate transport via vectoral Co-A coupling) (FACOAL140t2pp)
   ATP [cytosol] + CoA [cytosol] + H+ [periplasm] + Tetradecanoate (n-C14:0) [periplasm] => AMP [cytosol] + H+ [cytosol] + Diphosphate [cytosol] + Tetradecanoyl-CoA (n-C14:0CoA) [cytosol]
   Genes: WP_038582223.1 or WP_038582534.1 or WP_080724096.1

10. Fatty-acid-CoA thioesterase (tetradecanoate) (FACOAE140), EC 3.1.2.2
   H2O + Tetradecanoyl-CoA (n-C14:0CoA) => CoA + H+ + Tetradecanoate (n-C14:0)  (cytosol)
   Genes: WP_038585588.1

11. Fatty-acid-CoA ligase (tetradecenoate transport via vectoral Co-A coupling) (FACOAL141t2pp)
   ATP [cytosol] + CoA [cytosol] + H+ [periplasm] + Tetradecenoate (n-C14:1) [periplasm] => AMP [cytosol] + H+ [cytosol] + Diphosphate [cytosol] + Tetradecenoyl-CoA (n-C14:1CoA) [cytosol]
   Genes: WP_038582223.1 or WP_038582534.1 or WP_080724096.1

12. Fatty-acid-CoA thioesterase (tetradecenoate) (FACOAE141)
   H2O + Tetradecenoyl-CoA (n-C14:1CoA) => CoA + H+ + Tetradecenoate (n-C14:1)  (cytosol)

13. Fatty-acid-CoA ligase (hexadecanoate transport via vectoral Co-A coupling) (FACOAL160t2pp)
   ATP [cytosol] + CoA [cytosol] + H+ [periplasm] + Hexadecanoate (n-C16:0) [periplasm] => AMP [cytosol] + H+ [cytosol] + Palmitoyl-CoA (n-C16:0CoA) [cytosol] + Diphosphate [cytosol]
   Genes: WP_038582223.1 or WP_038582534.1 or WP_080724096.1

14. Fatty-acid-CoA thioesterase (hexadecanoate) (FACOAE160), EC 3.1.2.22
   H2O + Palmitoyl-CoA (n-C16:0CoA) => CoA + H+ + Hexadecanoate (n-C16:0)  (cytosol)
   Genes: WP_038585588.1

15. Acyl-[acyl-carrier-protein] synthetase  (n-C16:0) (AACPS3), EC 6.2.1.20
   Acyl carrier protein + ATP + Hexadecanoate (n-C16:0) => AMP + Palmitoyl-ACP (n-C16:0ACP) + Diphosphate  (cytosol)

16. Fatty-acid-CoA ligase (hexadecenoate transport via vectoral Co-A coupling) (FACOAL161t2pp)
   ATP [cytosol] + CoA [cytosol] + H+ [periplasm] + Hexadecenoate (n-C16:1) [periplasm] => AMP [cytosol] + H+ [cytosol] + Hexadecenoyl-CoA (n-C16:1CoA) [cytosol] + Diphosphate [cytosol]
   Genes: WP_038582223.1 or WP_038582534.1 or WP_080724096.1

17. Fatty-acid-CoA thioesterase (hexadecenoate) (FACOAE161)
   H2O + Hexadecenoyl-CoA (n-C16:1CoA) => CoA + H+ + Hexadecenoate (n-C16:1)  (cytosol)
   Genes: WP_038585588.1

18. Fatty-acid-CoA ligase (octadecanoate transport via vectoral Co-A coupling) (FACOAL180t2pp)
   ATP [cytosol] + CoA [cytosol] + H+ [periplasm] + Octadecanoate (n-C18:0) [periplasm] => AMP [cytosol] + H+ [cytosol] + Diphosphate [cytosol] + Stearoyl-CoA (n-C18:0CoA) [cytosol]
   Genes: WP_038582223.1 or WP_038582534.1 or WP_080724096.1

19. Fatty-acid-CoA thioesterase (octadecanoate) (FACOAE180), EC 3.1.2.2
   H2O + Stearoyl-CoA (n-C18:0CoA) => CoA + H+ + Octadecanoate (n-C18:0)  (cytosol)

20. Fatty-acid-CoA ligase (octadecenoate transport via vectoral Co-A coupling) (FACOAL181t2pp)
   ATP [cytosol] + CoA [cytosol] + H+ [periplasm] + Octadecenoate (n-C18:1) [periplasm] => AMP [cytosol] + H+ [cytosol] + Octadecenoyl-CoA (n-C18:1CoA) [cytosol] + Diphosphate [cytosol]
   Genes: WP_038582223.1 or WP_038582534.1 or WP_080724096.1

21. Fatty-acid-CoA thioesterase (octadecenoate) (FACOAE181)
   H2O + Octadecenoyl-CoA (n-C18:1CoA) => CoA + H+ + Octadecenoate (n-C18:1)  (cytosol)

22. Fatty-acid-CoA ligase (hexanoate transport via vectoral Co-A coupling) (FACOAL60t2pp)
   ATP [cytosol] + CoA [cytosol] + H+ [periplasm] + Hexanoate (n-C6:0) [periplasm] => AMP [cytosol] + H+ [cytosol] + Hexanoyl-CoA (n-C6:0CoA) [cytosol] + Diphosphate [cytosol]
   Genes: WP_038582223.1 or WP_038582534.1 or WP_080724096.1

23. Fatty-acid-CoA ligase (octanoate transport via vectoral Co-A coupling) (FACOAL80t2pp)
   ATP [cytosol] + CoA [cytosol] + H+ [periplasm] + Octanoate (n-C8:0) [periplasm] => AMP [cytosol] + H+ [cytosol] + Octanoyl-CoA (n-C8:0CoA) [cytosol] + Diphosphate [cytosol]
   Genes: WP_038582223.1 or WP_038582534.1 or WP_080724096.1

24. Fatty-acid-CoA thioesterase (octanoate) (FACOAE80)
   H2O + Octanoyl-CoA (n-C8:0CoA) => CoA + H+ + Octanoate (n-C8:0)  (cytosol)

25. Glucosamine-1-phosphate N-acetyltransferase (G1PACT), EC 2.3.1.157
   Acetyl-CoA + D-Glucosamine 1-phosphate => N-Acetyl-D-glucosamine 1-phosphate + CoA + H+  (cytosol)
   Genes: WP_038583267.1

26. UDP-N-acetylglucosamine diphosphorylase (UAGDP), EC 2.7.7.23
   N-Acetyl-D-glucosamine 1-phosphate + H+ + UTP => Diphosphate + UDP-N-acetyl-D-glucosamine  (cytosol)
   Genes: WP_038583267.1

27. UDP-N-acetylglucosamine 2-epimerase (UAG2E), EC 5.1.3.14
   UDP-N-acetyl-D-glucosamine <=> UDP-N-acetyl-D-mannosamine  (cytosol)
   Genes: WP_038582438.1

28. UDP-N-acetylglucosamine 1-carboxyvinyltransferase (UAGCVT), EC 2.5.1.7
   Phosphoenolpyruvate + UDP-N-acetyl-D-glucosamine => Phosphate + UDP-N-acetyl-3-O-(1-carboxyvinyl)-D-glucosamine  (cytosol)
   Genes: WP_003857072.1

29. UDP-N-acetylenolpyruvoylglucosamine reductase (UAPGR), EC 1.3.1.98
   H+ + NADPH + UDP-N-acetyl-3-O-(1-carboxyvinyl)-D-glucosamine => NADP+ + UDP-N-acetylmuramate  (cytosol)
   Genes: WP_038582530.1

30. UDP-N-acetylmuramoyl-L-alanine synthetase (UAMAS), EC 6.3.2.8
   L-Alanine + ATP + UDP-N-acetylmuramate => ADP + H+ + Phosphate + UDP-N-acetylmuramoyl-L-alanine  (cytosol)
   Genes: WP_011897560.1

31. UDP-N-acetylmuramoyl-L-alanyl-D-glutamate synthetase (UAMAGS), EC 6.3.2.9
   ATP + D-Glutamate + UDP-N-acetylmuramoyl-L-alanine => ADP + H+ + Phosphate + UDP-N-acetylmuramoyl-L-alanyl-D-glutamate  (cytosol)
   Genes: WP_003856534.1

32. UDP-N-acetylmuramoyl-L-alanyl-D-glutamyl-meso-2,6-diaminopimelate synthetase (UAAGDS), EC 6.3.2.13
   Meso-2,6-Diaminoheptanedioate + ATP + UDP-N-acetylmuramoyl-L-alanyl-D-glutamate => ADP + H+ + Phosphate + UDP-N-acetylmuramoyl-L-alanyl-D-gamma-glutamyl-meso-2,6-diaminopimelate  (cytosol)
   Genes: WP_003856539.1 or WP_011896567.1

33. Alpha-D-glucose cytidylyltransferase (G1PCTYT), EC 2.7.7.33
   CTP + D-Glucose 1-phosphate + H+ <=> Diphosphate + CDP-glucose  (cytosol)

34. CDP glucose 4 6 dehydratase (CDPGLC46DH), EC 4.2.1.45
   CDP-glucose => H2O + CDP-4-dehydro-6-deoxy-D-glucose  (cytosol)

35. CDP 4 dehydro 6 deoxyglucose reductase (CDP4D6DGLCRx)
   H+ + NADH + CDP-4-dehydro-6-deoxy-D-glucose => H2O + NAD+ + CDP-4-dehydro-3-6-dideoxy-D-glucose  (cytosol)

36. CDP abequose synthase (CDPABEQS)
   H+ + NADH + CDP-4-dehydro-3-6-dideoxy-D-glucose => NAD+ + CDP-abequose  (cytosol)

37. Abequosyl transferase (UDCPAT)
   CDP-abequose + Undecaprenyl diphosphate galactose-rhamnose-mannose => CDP + H+ + Undecaprenyl diphosphate galactose-rhamnose-mannose-abequose  (cytosol)

38. O-antigen Acetyl-Transferase (OACT)
   Acetyl-CoA + Undecaprenyl diphosphate galactose-rhamnose-mannose-abequose => CoA + Undecaprenyl diphosphate galactose-rhamnose-mannose-abequose-acetyl  (cytosol)

39. Glucose-1-phosphate thymidylyltransferase (G1PTT), EC 2.7.7.24
   DTTP + D-Glucose 1-phosphate + H+ => DTDPglucose + Diphosphate  (cytosol)
   Genes: WP_038582324.1

40. DTDPglucose 4,6-dehydratase (TDPGDH), EC 4.2.1.46
   DTDPglucose => DTDP-4-dehydro-6-deoxy-D-glucose + H2O  (cytosol)
   Genes: WP_003857649.1 or WP_038582329.1

41. DTDP-4-dehydrorhamnose 3,5-epimerase (TDPDRE), EC 5.1.3.13
   DTDP-4-dehydro-6-deoxy-D-glucose => DTDP-4-dehydro-6-deoxy-L-mannose  (cytosol)

42. DTDP-4-dehydrorhamnose reductase (TDPDRR), EC 1.1.1.133
   DTDP-4-dehydro-6-deoxy-L-mannose + H+ + NADPH => DTDP-L-rhamnose + NADP+  (cytosol)
   Genes: WP_080724173.1

43. Rhamnosyl transferase (UDCPRT)
   DTDP-L-rhamnose + Undecaprenyl diphosphate galactose => DTDP + H+ + Undecaprenyl diphosphate galactose-rhamnose  (cytosol)

44. Mannosyl transferase (UDCPMT)
   GDP-D-mannose + Undecaprenyl diphosphate galactose-rhamnose => GDP + H+ + Undecaprenyl diphosphate galactose-rhamnose-mannose  (cytosol)

45. UTP-glucose-1-phosphate uridylyltransferase (irreversible) (GALUi), EC 2.7.7.9
   D-Glucose 1-phosphate + H+ + UTP => Diphosphate + UDPglucose  (cytosol)
   Genes: WP_003858460.1

46. UDPglucose 6-dehydrogenase (UDPGD), EC 1.1.1.22
   H2O + 2 NAD+ + UDPglucose => 3 H+ + 2 NADH + UDP-D-glucuronate  (cytosol)
   Genes: WP_038586221.1

47. Glutamine-fructose-6-phosphate transaminase (GF6PTA), EC 2.6.1.16
   D-Fructose 6-phosphate + L-Glutamine => D-Glucosamine 6-phosphate + L-Glutamate  (cytosol)
   Genes: WP_038587027.1

48. Phosphoglucosamine mutase (PGAMT), EC 5.4.2.10
   D-Glucosamine 1-phosphate <=> D-Glucosamine 6-phosphate  (cytosol)

49. Glutamate racemase (GLUR), EC 5.1.1.3
   D-Glutamate <=> L-Glutamate  (cytosol)
   Genes: WP_034983156.1

50. Myo-inositol 1-phosphatase (MI1PP), EC 3.1.3.25
   H2O + 1D-myo-Inositol 1-phosphate => Myo-Inositol + Phosphate  (cytosol)
   Genes: WP_038583114.1 or WP_038584340.1 or WP_038584651.1

51. Murein polymerizing transglycosylase (MPTGex)
   2 Undecaprenyl-diphospho-N-acetylmuramoyl-(N-acetylglucosamine)-L-ala-D-glu-meso-2,6-diaminopimeloyl-D-ala-D-ala => 2 H+ + Two linked disacharide pentapeptide murein units (uncrosslinked, middle of chain) + 2 Undecaprenyl diphosphate  (extracellular space)
   Genes: WP_038582215.1

52. Murein crosslinking transpeptidase 1A:(A2pm->D-ala) (periplasm) (MCTP1Aex)
   Two linked disacharide pentapeptide murein units (uncrosslinked, middle of chain) => D-Alanine + Two disacharide linked murein units, pentapeptide crosslinked tetrapeptide (A2pm->D-ala) (middle of chain)  (extracellular space)
   Genes: WP_038582215.1

53. Murein crosslinking transpeptidase 1B:(A2pm->A2pm) (periplasm) (MCTP1Bex)
   Two linked disacharide pentapeptide murein units (uncrosslinked, middle of chain) => D-Alanyl-D-alanine + Two disacharide linked murein units, pentapeptide corsslinked tripeptide (A2pm->A2pm) (middle of chain)  (extracellular space)
   Genes: WP_038582215.1

54. Murein polymerizing transglycosylase 2 (three linked units) (MPTG2ex)
   Two linked disacharide pentapeptide murein units (uncrosslinked, middle of chain) + Undecaprenyl-diphospho-N-acetylmuramoyl-(N-acetylglucosamine)-L-ala-D-glu-meso-2,6-diaminopimeloyl-D-ala-D-ala => H+ + Three linked disacharide pentapeptide murein units (uncrosslinked, middle of chain) + Undecaprenyl diphosphate  (extracellular space)
   Genes: WP_038582215.1

55. Murein crosslinking transpeptidase 1A:(A2pm->D-ala) (periplasm) (MCTP2Aex)
   Three linked disacharide pentapeptide murein units (uncrosslinked, middle of chain) => 2 D-Alanine + Three disacharide linked murein units (pentapeptide crosslinked tetrapeptide (A2pm->D-ala) tetrapeptide corsslinked tetrapeptide (A2pm->D-ala)) (middle of chain)  (extracellular space)
   Genes: WP_038582215.1

56. Undecaprenyl-diphosphatase (UDCPDP)
   H2O + Undecaprenyl diphosphate => H+ + Phosphate + Undecaprenyl phosphate  (cytosol)
   Genes: WP_003856127.1

57. Undecaprenol-phosphate galactosephosphotransferase (UDCPGT)
   2 H+ + Undecaprenyl phosphate + UDPgalactose => UMP + Undecaprenyl diphosphate galactose  (cytosol)

58. GDP-mannose phyrophosphatase (GDPMNP), EC 3.6.1.21
   GDP-D-mannose + H2O => GMP + 2 H+ + D-Mannose 1-phosphate  (cytosol)

59. Mannose-1-phosphate guanylyltransferase (GDP) (MAN1PT2), EC 2.7.7.22
   GDP + H+ + D-Mannose 1-phosphate => GDP-D-mannose + Phosphate  (cytosol)
   Genes: WP_034983597.1

Genes: WP_003861506.1, WP_038585588.1, WP_038582223.1, WP_038582534.1, WP_080724096.1, WP_038583267.1, WP_038582324.1, WP_003858460.1, WP_038587027.1, WP_034983156.1, WP_034983597.1, WP_038582215.1, WP_038583114.1, WP_038584340.1, WP_038584651.1, WP_038584786.1, WP_080724173.1, WP_003857649.1, WP_038582329.1, WP_003856539.1, WP_011896567.1, WP_038582438.1, WP_003857072.1, WP_038584780.1, WP_003856534.1, WP_011897560.1, WP_038582530.1, WP_003856127.1, WP_038586221.1, WP_038584789.1